Alanine and aspartate metabolism in Bacteroides sp. 1_1_6
Subsystem of AGORA 1.03 Bacteroides sp. 1_1_6, a genome-scale metabolic model of Bacteroides sp. 1_1_6. It holds 10 reactions and 19 genes.

1. Alanine dehydrogenase (EC 1.4.1.1) (ALAD_R)
   L-alanine + H2O + NAD+ <-> H+ + NADH + Ammonium + pyruvate  (cytosol)
   Genes: 469586.3.peg.4731

2. Alanine Racemase (ALAR), EC 5.1.1.1
   L-alanine <-> D-alanine  (cytosol)
   Genes: 469586.3.peg.2310

3. D-alanine--D-alanine ligase (EC 6.3.2.4) (ALAALA)
   2 D-alanine + ATP -> ADP + D-Alanyl-D-alanine + H+ + phosphate  (cytosol)
   Genes: 469586.3.peg.3511

4. Argininosuccinate Lyase (ARGSL), EC 4.3.2.1
   N(omega)-(L-Arginino)succinate <-> L-argininium(1+) + Fumarate  (cytosol)
   Genes: 469586.3.peg.2553 or 469586.3.peg.3531

5. argininosuccinate synthase, reversible (ARGSSr)
   L-aspartate(1-) + ATP + L-citrulline <-> AMP + N(omega)-(L-Arginino)succinate + H+ + Diphosphate  (cytosol)
   Genes: 469586.3.peg.3558

6. Asparagine Synthase (Glutamine-Hydrolysing) (ASNS1), EC 6.3.5.4
   L-aspartate(1-) + ATP + L-glutamine + H2O -> AMP + L-asparagine + L-glutamate(1-) + H+ + Diphosphate  (cytosol)
   Genes: 469586.3.peg.994

7. L-Asparagine Amidohydrolase / Cyanoamino Acid Metabolism / Nitrogen Metabolism Ec:3.5.1.1 Ec:3.5.1.38 (r0127)
   L-asparagine + H2O -> L-aspartate(1-) + Ammonium  (cytosol)
   Genes: 469586.3.peg.1026 or 469586.3.peg.1605 or 469586.3.peg.4371

8. asparagine synthetase (ASNS2), EC 6.3.1.1, 6.3.5.4
   L-aspartate(1-) + ATP + Ammonium -> AMP + L-asparagine + H+ + Diphosphate  (cytosol)
   Genes: 469586.3.peg.2895

9. L-aspartase (ASPT), EC 4.3.1.1
   L-aspartate(1-) -> Fumarate + Ammonium  (cytosol)
   Genes: 469586.3.peg.1650 or 469586.3.peg.4370 or 469586.3.peg.4413

10. Aspartate Transaminase (ASPTA), EC 2.6.1.1
   2-Oxoglutarate + L-aspartate(1-) <-> L-glutamate(1-) + Oxaloacetate  (cytosol)
   Genes: 469586.3.peg.1645 or 469586.3.peg.2489 or 469586.3.peg.3518 or 469586.3.peg.4383 or 469586.3.peg.4524

Genes: 469586.3.peg.3511, 469586.3.peg.4731, 469586.3.peg.2310, 469586.3.peg.2553, 469586.3.peg.3531, 469586.3.peg.3558, 469586.3.peg.994, 469586.3.peg.2895, 469586.3.peg.1650, 469586.3.peg.4370, 469586.3.peg.4413, 469586.3.peg.1645, 469586.3.peg.2489, 469586.3.peg.3518, 469586.3.peg.4383, 469586.3.peg.4524, 469586.3.peg.1026, 469586.3.peg.1605, 469586.3.peg.4371